Pyruvate metabolism in Streptococcus agalactiae MRI Z1 202
Subsystem of AGORA2 Streptococcus agalactiae MRI Z1 202, a genome-scale metabolic model of Streptococcus agalactiae MRI Z1 202, version 2.01. It holds 23 reactions and 37 genes.

1. aldehyde dehydrogenase (aminoacetaldehyde, nad[c]), EC 1.2.1.3
   Aminoacetaldehyde + H2O + NAD+ ⇌ Glycine + 2 H+ + NADH  (cytosol)
   Genes: WP_000323650.1

2. acetate kinase, EC 2.7.2.1
   Acetate + ATP ⇌ Acetyl phosphate + ADP  (cytosol)
   Genes: WP_000047535.1 or SAG0115_RS0108160

3. phosphotransacetylase, EC 2.3.1.8
   Acetyl-CoA + phosphate ⇌ Acetyl phosphate + CoA  (cytosol)
   Genes: SAG0115_RS0103775 or WP_032455489.1

4. acetoin dehydrogenase, EC 1.1.1.5
   (R)-Acetoin + NAD+ → Diacetyl + H+ + NADH  (cytosol)
   Genes: SAG0115_RS0101525

5. (R)-Acetoin racemase
   (R)-Acetoin ⇌ (S)-Acetoin  (cytosol)
   Genes: WP_000106179.1 or SAG0115_RS0106380

6. alcohol dehydrogenase (glycerol), EC 1.1.1.1
   D-Glyceraldehyde + H+ + NADH ⇌ Glycerol + NAD+  (cytosol)
   Genes: SAG0115_RS0105230 or SAG0115_RS0105235 or QOR44_RS07990 [WP_001200719.1]

7. S lactate acetaldehyde lyase formate forming
   L-lactate → Acetaldehyde + Formate  (cytosol)
   Genes: SAG0115_RS0107330

8. acetaldehyde dehydrogenase (acetylating), EC 1.2.1.10
   Acetaldehyde + CoA + NAD+ ⇌ Acetyl-CoA + H+ + NADH  (cytosol)
   Genes: SAG0115_RS0105235

9. Acetyl-CoA:carbon-dioxide ligase (ADP-forming), EC 6.4.1.2
   Acetyl-CoA + Carboxybiotin-carboxyl-carrier protein → Holocarboxylase (biotin covalent bound to Lys residue of apoC) + Malonyl-CoA  (cytosol)
   Genes: SAG0115_RS0100790 and SAG0115_RS0100785

10. L-Lactate dehydrogenase, irreversible
   2 Ferricytochrome c + L-lactate → 2 Ferrocytochrome C + 2 H+ + Pyruvate  (cytosol)
   Genes: SAG0115_RS0106015 or QOR44_RS04470 [WP_000127487.1] or SAG0115_RS0103070 or WP_000197052.1

11. 2-aceto-2-hydroxybutanoate synthase, EC 2.2.1.6
   2-Oxobutanoate + H+ + Pyruvate → (S)-2-Aceto-2-hydroxybutanoate + CO2  (cytosol)
   Genes: alsS [WP_000140344.1]

12. D-Lactate Dehydrogenase, EC 1.1.1.28
   D-lactate + NAD+ ⇌ H+ + NADH + Pyruvate  (cytosol)
   Genes: SAG0115_RS0101910 or SAG0115_RS0101910

13. pyruvate formate lyase, EC 2.3.1.54
   CoA + Pyruvate → Acetyl-CoA + Formate  (cytosol)
   Genes: (SAG0115_RS0108015 or SAG0115_RS0108635) or (SAG0115_RS0100420 or SAG0115_RS0107985)

14. L-Lactate dehydrogenase (ubiquinone), EC 1.1.2.3
   L-lactate + Ubiquinone-8 → Pyruvate + Ubiquinol-8  (cytosol)
   Genes: WP_000197052.1 or QOR44_RS04470 [WP_000127487.1] or SAG0115_RS0103070 or SAG0115_RS0106015

15. L-Lactate dehydrogenase (menaquinone), EC 1.1.2.3
   L-lactate + Menaquinone 8 → Menaquinol 8 + Pyruvate  (cytosol)
   Genes: WP_000197052.1 or SAG0115_RS0103070 or QOR44_RS04470 [WP_000127487.1] or SAG0115_RS0106015

16. Malic Enzyme (NADP), EC 1.1.1.40
   L-malate + NADP+ → CO2 + NADPH + Pyruvate  (cytosol)
   Genes: SAG0115_RS0106825

17. phosphoenolpyruvate carboxylase, reversible, EC 4.1.1.31
   H+ + Oxaloacetate + phosphate ⇌ CO2 + H2O + Phosphoenolpyruvate  (cytosol)
   Genes: SAG0115_RS0102225 or WP_000019277.1

18. Dihydroxyacetone phosphotransferase, EC 2.7.1.121
   glycerone + Phosphoenolpyruvate → Dihydroxyacetone phosphate + Pyruvate  (cytosol)
   Genes: SAG0115_RS0109015 or SAG0115_RS0109015 or SAG0115_RS0109020 or SAG0115_RS0109025

19. Pyrophosphate:acetate phosphotransferase
   Acetate + Diphosphate → Acetyl phosphate + phosphate  (cytosol)
   Genes: SAG0115_RS0104780 or SAG0115_RS0104570 or WP_000237848.1 or arcC [WP_001074357.1]

20. D-Lactate dehydrogenase irreversible, EC 1.1.2.4, 1.1.2.5
   2 Ferricytochrome c + D-lactate → 2 Ferrocytochrome C + 2 H+ + Pyruvate  (cytosol)
   Genes: SAG0115_RS0101910

21. Hydroxyacylglutathione Hydrolase, EC 3.1.2.6
   H2O + (R)-S-lactoylglutathionate(1-) → Reduced glutathione + H+ + D-lactate  (cytosol)
   Genes: SAG0115_RS0101520

22. Lactoylglutathione Lyase, EC 4.4.1.5
   Reduced glutathione + methylglyoxal → (R)-S-lactoylglutathionate(1-)  (cytosol)
   Genes: gloA [WP_001116199.1] or SAG0115_RS0109795

23. D-lactate dehydrogenase, EC 1.1.2.4
   D-lactate + Ubiquinone-8 → Pyruvate + Ubiquinol-8  (cytosol)
   Genes: SAG0115_RS0101910

Genes: WP_000323650.1, SAG0115_RS0105235, SAG0115_RS0100790, SAG0115_RS0100785, alsS, WP_000047535.1, SAG0115_RS0108160, SAG0115_RS0101525, WP_000106179.1, SAG0115_RS0106380, SAG0115_RS0105230, QOR44_RS07990, SAG0115_RS0109015, SAG0115_RS0109020, SAG0115_RS0109025, SAG0115_RS0101910, SAG0115_RS0101520, SAG0115_RS0107330, gloA, SAG0115_RS0109795, SAG0115_RS0106015, QOR44_RS04470, SAG0115_RS0103070, WP_000197052.1, SAG0115_RS0106825, SAG0115_RS0108015, SAG0115_RS0108635, SAG0115_RS0100420, SAG0115_RS0107985, SAG0115_RS0102225, WP_000019277.1, SAG0115_RS0104780, SAG0115_RS0104570, WP_000237848.1, arcC, SAG0115_RS0103775, WP_032455489.1